One subsystem of AGORA2 Streptococcus vestibularis F0396, a genome-scale metabolic model of Streptococcus vestibularis F0396, version 2.01: 29 reactions and 34 genes.

- Water + Salicin 6-phosphate → 2-(Hydroxymethyl)phenol + D-Glucose 6-phosphate in the cytosol. 6-phospho-beta-glucosidase (EC 3.2.1.86), encoded by g.3655.peg.1377 or g.3655.peg.1096 or g.3655.peg.1415 or g.3655.peg.1636.
- D-Glucose 6-phosphate ⇌ beta-D-glucose 6-phosphate in the cytosol. alpha-D-Glucose 6-phosphate ketol-isomerase (EC 5.3.1.9), encoded by g.3655.peg.739.
- beta-D-glucose 6-phosphate ⇌ D-Fructose 6-phosphate in the cytosol. beta-D-Glucose 6-phosphate ketol-isomerase (EC 5.3.1.9), encoded by g.3655.peg.739.
- ATP + D-Fructose 6-phosphate → ADP + D-Fructose 1,6-bisphosphate + proton in the cytosol. Phosphofructokinase (EC 2.7.1.11), encoded by 904306.3.394_22.peg.
- D-Fructose 1,6-bisphosphate ⇌ Dihydroxyacetone phosphate + Glyceraldehyde 3-phosphate in the cytosol. Fructose-Bisphosphate Aldolase (EC 4.1.2.13), encoded by 904306.3.81_5.peg.
- Dihydroxyacetone phosphate ⇌ Glyceraldehyde 3-phosphate in the cytosol. Triose-Phosphate Isomerase (EC 5.3.1.1), encoded by 904306.3.1948_45.peg.
- Glyceraldehyde 3-phosphate + Water + Nicotinamide adenine dinucleotide phosphate → 3-Phospho-D-glycerate + 2 proton + Nicotinamide adenine dinucleotide phosphate - reduced in the cytosol. glyceraldehyde-3-phosphate dehydrogenase (NADP+) irreversible, encoded by g.3655.peg.1432.
- 3-Phospho-D-glycerate + ATP ⇌ 3-Phospho-D-glyceroyl phosphate + ADP in the cytosol. Phosphoglycerate Kinase (EC 2.7.2.3), encoded by 904306.3.694_30.peg.
- Glyceraldehyde 3-phosphate + Nicotinamide adenine dinucleotide + hydrogenphosphate ⇌ 3-Phospho-D-glyceroyl phosphate + proton + Nicotinamide adenine dinucleotide - reduced in the cytosol. Glyceraldehyde-3-Phosphate Dehydrogenase (EC 1.2.1.12, 1.2.1.59), encoded by 904306.3.692_11.peg.
- Glyceraldehyde 3-phosphate + Nicotinamide adenine dinucleotide phosphate + hydrogenphosphate ⇌ 3-Phospho-D-glyceroyl phosphate + proton + Nicotinamide adenine dinucleotide phosphate - reduced in the cytosol. D-Glyceraldehyde-3-phosphate:NADP+ oxidoreductase(phosphorylating) (EC 1.2.1.13, 1.2.1.59), encoded by 904306.3.320_12.peg.
- D-Glycerate 2-phosphate ⇌ 3-Phospho-D-glycerate in the cytosol. Phosphoglycerate Mutase (EC 5.4.2.1, 5.4.2.11, 5.4.2.12), encoded by 904306.3.387_33.peg.
- D-Glucose 6-phosphate ⇌ D-Fructose 6-phosphate in the cytosol. Glucose-6-Phosphate Isomerase (EC 5.3.1.9), encoded by 904306.3.1706_27.peg.
- D-Glucose 1-phosphate ⇌ D-Glucose 6-phosphate in the cytosol. Phosphoglucomutase (EC 5.4.2.2, 5.4.2.5, 5.4.2.8), encoded by g.3655.peg.905.
- Water + Salicin 6-phosphate → 2-(Hydroxymethyl)phenol + beta-D-glucose 6-phosphate in the cytosol. Salicin 6 phosphate glucohydrolase (EC 3.2.1.86), encoded by (g.3655.peg.1636 or g.3655.peg.1415 or g.3655.peg.1377 or g.3655.peg.1096) or (g.3655.peg.1636 or g.3655.peg.1377 or g.3655.peg.1096 or g.3655.peg.1415).
- Arbutin 6-phosphate + Water → D-Glucose 6-phosphate + Hydroquinone in the cytosol. Arbutin 6-phosphate glucohydrolase (EC 3.2.1.86), encoded by g.3655.peg.1636 or g.3655.peg.1096 or g.3655.peg.1377 or g.3655.peg.1415.
- Arbutin 6-phosphate + Water → beta-D-glucose 6-phosphate + Hydroquinone in the cytosol. Arbutin 6-phosphate glucohydrolase (EC 3.2.1.86), encoded by (g.3655.peg.1636 or g.3655.peg.1096 or g.3655.peg.1377 or g.3655.peg.1415) or (g.3655.peg.1096 or g.3655.peg.1377 or g.3655.peg.1415 or g.3655.peg.1636).
- Ethanol + Nicotinamide adenine dinucleotide ⇌ Acetaldehyde + proton + Nicotinamide adenine dinucleotide - reduced in the cytosol. alcohol dehydrogenase (ethanol) (EC 1.1.1.1, 1.1.1.71), encoded by (g.3655.peg.1035 or g.3655.peg.1796 or g.3655.peg.1230) or (g.3655.peg.1035 or g.3655.peg.1796 or g.3655.peg.1230).
- 6-Phospho-beta-D-glucosyl-(1,4)-D-glucose + Water → D-Glucose 6-phosphate + D-glucose in the cytosol. 6-phospho-beta-glucosidase (EC 3.2.1.86), encoded by (g.3655.peg.1636 or g.3655.peg.1377 or g.3655.peg.1096 or g.3655.peg.1415) or (g.3655.peg.1636 or g.3655.peg.1096 or g.3655.peg.1377 or g.3655.peg.1415).
- beta D-glucose ⇌ D-glucose in the cytosol. aldose 1-epimerase (glucose), reversible (EC 5.1.3.3), encoded by g.3655.peg.998.
- ATP + D-glucose → ADP + D-Glucose 6-phosphate + proton in the cytosol. Hexokinase (D-Glucose:ATP) (EC 2.7.1.1, 2.7.1.2), encoded by 904306.3.peg.1298.
- D-Glycerate 2-phosphate ⇌ Water + Phosphoenolpyruvate in the cytosol. Enolase (EC 4.2.1.11), encoded by 904306.3.1470_3.peg.
- ADP + proton + Phosphoenolpyruvate → ATP + Pyruvate in the cytosol. Pyruvate Kinase (EC 2.7.1.40), encoded by 904306.3.395_36.peg.
- L-lactate + Nicotinamide adenine dinucleotide ⇌ proton + Nicotinamide adenine dinucleotide - reduced + Pyruvate in the cytosol. L-Lactate Dehydrogenase (EC 1.1.1.27), encoded by (g.3655.peg.745 or g.3655.peg.721) or (g.3655.peg.745 or g.3655.peg.721).
- ATP + D-Fructose 1-phosphate → ADP + D-Fructose 1,6-bisphosphate + proton in the cytosol. fructose-1-phosphate kinase (EC 2.7.1.56), encoded by 904306.3.peg.1862.
- ATP + D-Glucose 1-phosphate + proton → ADP alpha-D-glucoside(2-) + Diphosphate in the cytosol. glucose-1-phosphate adenylyltransferase (EC 2.7.7.27), encoded by g.3655.peg.180 and g.3655.peg.269.
- ATP + beta D-glucose → ADP + beta-D-glucose 6-phosphate + proton in the cytosol. ATPD-glucose 6-phosphotransferase (EC 2.7.1.1), encoded by g.3655.peg.523.
- S-Acetyldihydrolipoamide + Coenzyme A ⇌ Acetyl-CoA + dihydrolipoamide in the cytosol. pyruvate dehydrogenase (dihydrolipoamide) reversible (EC 2.3.1.12), encoded by g.3655.peg.1850.
- dihydrolipoamide + Nicotinamide adenine dinucleotide → proton + lipoamide + Nicotinamide adenine dinucleotide - reduced in the cytosol. pyruvate dehydrogenase (dihydrolipoamide dehydrogenase) (EC 1.8.1.4), encoded by g.3655.peg.1031 or g.3655.peg.734.
- ATP + D-Tagatose 6-phosphate → ADP + proton + D-Tagatose 1,6-biphosphate in the cytosol. Phosphofructokinase (EC 2.7.1.11), encoded by (g.3655.peg.189 and g.3655.peg.189) or g.3655.peg.1873 or g.3655.peg.8.

Genes: g.3655.peg.1377, g.3655.peg.1096, g.3655.peg.1415, g.3655.peg.1636, g.3655.peg.1035, g.3655.peg.1796, g.3655.peg.1230, g.3655.peg.1432, 904306.3.1470_3.peg, 904306.3.81_5.peg, 904306.3.peg.1862, g.3655.peg.739, g.3655.peg.998, 904306.3.692_11.peg, 904306.3.320_12.peg, g.3655.peg.180, g.3655.peg.269, 904306.3.peg.1298, g.3655.peg.523, g.3655.peg.745, g.3655.peg.721, g.3655.peg.1850, g.3655.peg.1031, g.3655.peg.734, 904306.3.394_22.peg, g.3655.peg.189, g.3655.peg.1873, g.3655.peg.8, 904306.3.1706_27.peg, 904306.3.694_30.peg, 904306.3.387_33.peg, g.3655.peg.905, 904306.3.395_36.peg, 904306.3.1948_45.peg

Subsystem: Glycolysis/gluconeogenesis